Butanoate metabolism - Novosphingobium sp. EMRT-2
KEGG pathway nor00650
Organism: Novosphingobium sp. EMRT-2 (Prokaryotes > Bacteria > Alphaproteobacteria > Novosphingobium)
Derived from the reference map by orthology, which does not show that the pathway is active here.
Class: Metabolism > Carbohydrate metabolism

[GABA (gamma-Aminobutyrate) shunt (module M00027, partly present)]
1) L-Glutamate => 4-Aminobutanoate. Reaction R00261. No gene is listed for this step.
2) 4-Aminobutanoate <=> Succinate semialdehyde. 4-Aminobutanoate + 2-Oxoglutarate <=> Succinate semialdehyde + L-Glutamate (R01648, EC 2.6.1.19). Catalysed by 4-aminobutyrate aminotransferase / (S)-3-amino-2-methylpropionate transaminase / 5-aminovalerate transaminase: gabT (FA702_18975).
3) Succinate semialdehyde => Succinate. Succinate semialdehyde + NAD+ + H2O <=> Succinate + NADH + H+ (R00713, EC 1.2.1.16). Catalysed by succinate-semialdehyde dehydrogenase / glutarate-semialdehyde dehydrogenase: FA702_09190, FA702_18970. Alternatively: Succinate semialdehyde + NADP+ + H2O <=> Succinate + NADPH + H+ (R00714, EC 1.2.1.16, 1.2.1.79). Catalysed by succinate-semialdehyde dehydrogenase / glutarate-semialdehyde dehydrogenase: FA702_09190, FA702_18970.

[Ketone body biosynthesis, acetyl-CoA => acetoacetate/3-hydroxybutyrate/acetone (module M00088, partly present)]
1) Acetyl-CoA <=> Acetoacetyl-CoA. 2 Acetyl-CoA <=> CoA + Acetoacetyl-CoA (R00238, EC 2.3.1.9). Catalysed by acetyl-CoA C-acetyltransferase: FA702_04180, FA702_21135, FA702_05420, FA702_07100, FA702_12985, FA702_07960, FA702_08020, FA702_05230, FA702_19890.
2) Acetoacetyl-CoA + Acetyl-CoA => (S)-3-Hydroxy-3-methylglutaryl-CoA. Reaction R01978. No gene is listed for this step.
3) (S)-3-Hydroxy-3-methylglutaryl-CoA => Acetoacetate + Acetyl-CoA. (S)-3-Hydroxy-3-methylglutaryl-CoA <=> Acetyl-CoA + Acetoacetate (R01360, EC 4.1.3.4). Catalysed by hydroxymethylglutaryl-CoA lyase: FA702_15645.
4) Acetoacetate <=> (R)-3-Hydroxybutanoate. (R)-3-Hydroxybutanoate + NAD+ <=> Acetoacetate + NADH + H+ (R01361, EC 1.1.1.30). Catalysed by 3-hydroxybutyrate dehydrogenase: FA702_00530.
5) From the product of step 3: Acetoacetate => Acetone. Reaction R01366. No gene is listed for this step.

[Further reactions]
  Acetoacetate <=> Acetoacetyl-CoA. Succinyl-CoA + Acetoacetate <=> Succinate + Acetoacetyl-CoA (R00410, EC 2.8.3.5). Catalysed by 3-oxoacid CoA-transferase subunit A: FA702_12745; 3-oxoacid CoA-transferase subunit B: FA702_12740.
  Methyl acetate => Methanol. Methyl acetate + H2O <=> Acetate + Methanol (R10705, EC 3.1.1.114). Catalysed by methyl acetate hydrolase: FA702_12350.
  Succinate <=> Fumarate. Quinone + Succinate <=> Hydroquinone + Fumarate (R02164, EC 1.3.5.1). Catalysed by succinate dehydrogenase flavoprotein subunit: FA702_03725; succinate dehydrogenase iron-sulfur subunit: FA702_05295; succinate dehydrogenase cytochrome b subunit: sdhC (FA702_03735); succinate dehydrogenase membrane anchor subunit: sdhD (FA702_03730).
  Pyruvate => (S)-2-Acetolactate. (S)-2-Acetolactate + CO2 <=> 2 Pyruvate (R00226, EC 2.2.1.6). Catalysed by acetolactate synthase I/II/III large subunit: FA702_17110, FA702_21235, FA702_05560; acetolactate synthase I/III small subunit: ilvN (FA702_17105).
  (R)-Acetoin <=> (R,R)-Butane-2,3-diol. (R,R)-Butane-2,3-diol + NAD+ <=> (R)-Acetoin + NADH + H+ (R02946, EC 1.1.1.4). Catalysed by (R,R)-butanediol dehydrogenase / meso-butanediol dehydrogenase / diacetyl reductase: FA702_02400.
  Diacetyl => (R)-Acetoin. (R)-Acetoin + NAD+ <=> Diacetyl + NADH + H+ (R02855, EC 1.1.1.303). Catalysed by (R,R)-butanediol dehydrogenase / meso-butanediol dehydrogenase / diacetyl reductase: FA702_02400.
  Pyruvate => Acetyl-CoA. 2 Reduced ferredoxin + Acetyl-CoA + CO2 + 2 H+ <=> 2 Oxidized ferredoxin + Pyruvate + CoA (R01196, EC 1.2.7.11). Catalysed by 2-oxoglutarate/2-oxoacid ferredoxin oxidoreductase subunit alpha: FA702_03680; 2-oxoglutarate/2-oxoacid ferredoxin oxidoreductase subunit beta: FA702_03675.
  Crotonoyl-CoA <=> (S)-3-Hydroxybutanoyl-CoA. (S)-3-Hydroxybutanoyl-CoA <=> Crotonoyl-CoA + H2O (R03026, EC 4.2.1.17). Catalysed by enoyl-CoA hydratase: FA702_09905.
  (S)-3-Hydroxybutanoyl-CoA <=> Acetoacetyl-CoA. (S)-3-Hydroxybutanoyl-CoA + NAD+ <=> Acetoacetyl-CoA + NADH + H+ (R01975, EC 1.1.1.35). Catalysed by 3-hydroxyacyl-CoA dehydrogenase: FA702_08010.
  (S)-3-Hydroxybutanoyl-CoA <=> Acetoacetyl-CoA. (S)-3-Hydroxybutanoyl-CoA + NADP+ <=> Acetoacetyl-CoA + NADPH + H+ (R01976, EC 1.1.1.157). Catalysed by 3-hydroxybutyryl-CoA dehydrogenase: FA702_12680.
  (R)-3-Hydroxybutanoyl-CoA <=> Acetoacetyl-CoA. (R)-3-Hydroxybutanoyl-CoA + NADP+ <=> Acetoacetyl-CoA + NADPH + H+ (R01977, EC 1.1.1.36). Catalysed by acetoacetyl-CoA reductase: phbB (FA702_08385).
  (R)-3-Hydroxybutanoyl-CoA <=> Poly-beta-hydroxybutyrate. n (R)-3-Hydroxybutanoyl-CoA <=> Poly-beta-hydroxybutyrate + n CoA (R04254, EC 2.3.1.304). Catalysed by poly[(R)-3-hydroxyalkanoate] polymerase subunit PhaC: FA702_11795.
  Poly-beta-hydroxybutyrate <=> (R)-3-((R)-3-Hydroxybutanoyloxy)butanoate. Poly-beta-hydroxybutyrate + H2O <=> Poly[(R)-3-hydroxybutanoate]x + (R)-3-((R)-3-Hydroxybutanoyloxy)butanoate (R05118, EC 3.1.1.75). Catalysed by poly(3-hydroxybutyrate) depolymerase: phaZ (FA702_08590).
  2-Hydroxyglutarate <=> 2-Hydroxyglutaryl-CoA. Acetyl-CoA + 2-Hydroxyglutarate <=> Acetate + 2-Hydroxyglutaryl-CoA (R04000, EC 2.8.3.12). Catalysed by glutaconate CoA-transferase, subunit B: FA702_21050.
  Succinyl-CoA <=> Succinate. Succinyl-CoA + Acetate <=> Acetyl-CoA + Succinate (R10343, EC 2.8.3.18). Catalysed by succinyl-CoA:acetate CoA-transferase: FA702_14125.
  meso-2,3-Butanediol <=> (S)-Acetoin. meso-2,3-Butanediol + NAD+ <=> (S)-Acetoin + NADH + H+ (R10504, EC 1.1.1.-). Catalysed by (R,R)-butanediol dehydrogenase / meso-butanediol dehydrogenase / diacetyl reductase: FA702_02400.
